One subsystem of AGORA2 Streptococcus agalactiae MRI Z1 214, a genome-scale metabolic model of Streptococcus agalactiae MRI Z1 214, version 2.01: 22 reactions and 36 genes.

1. acetate kinase, EC 2.7.2.1
   Acetate + ATP <-> Acetyl phosphate + ADP  (cytosol)
   Genes: SAG0162_RS18810 or WP_000047534.1
   MetaNetX MNXR390

2. phosphotransacetylase, EC 2.3.1.8
   Acetyl-CoA + phosphate <-> Acetyl phosphate + CoA  (cytosol)
   Genes: SAG0162_RS14850 or WP_032456148.1
   MetaNetX MNXR4502

3. acetoin dehydrogenase, EC 1.1.1.5
   (R)-Acetoin + NAD+ -> Diacetyl + H+ + NADH  (cytosol)
   Genes: SAG0162_RS24170
   MetaNetX MNXR15024

4. (R)-Acetoin racemase
   (R)-Acetoin <-> (S)-Acetoin  (cytosol)
   Genes: SAG0162_RS19095 or WP_000106175.1

5. alcohol dehydrogenase (glycerol), EC 1.1.1.1
   D-Glyceraldehyde + H+ + NADH <-> Glycerol + NAD+  (cytosol)
   Genes: SAG0162_RS15810 or WP_001200714.1 or SAG0162_RS15815
   MetaNetX MNXR68334

6. S lactate acetaldehyde lyase formate forming
   L-lactate -> Acetaldehyde + Formate  (cytosol)
   Genes: SAG0162_RS19560

7. acetaldehyde dehydrogenase (acetylating), EC 1.2.1.10
   Acetaldehyde + CoA + NAD+ <-> Acetyl-CoA + H+ + NADH  (cytosol)
   Genes: SAG0162_RS15810
   MetaNetX MNXR353

8. Acetyl-CoA:carbon-dioxide ligase (ADP-forming), EC 6.4.1.2
   Acetyl-CoA + Carboxybiotin-carboxyl-carrier protein -> Holocarboxylase (biotin covalent bound to Lys residue of apoC) + Malonyl-CoA  (cytosol)
   Genes: SAG0162_RS17370 and SAG0162_RS17375
   MetaNetX MNXR48676

9. L-Lactate dehydrogenase, irreversible
   2 Ferricytochrome c + L-lactate -> 2 Ferrocytochrome C + 2 H+ + Pyruvate  (cytosol)
   Genes: SAG0162_RS20910 or WP_000197060.1 or QOR44_RS04470 [WP_000127487.1] or SAG0162_RS16300

10. 2-aceto-2-hydroxybutanoate synthase, EC 2.2.1.6
   2-Oxobutanoate + H+ + Pyruvate -> (S)-2-Aceto-2-hydroxybutanoate + CO2  (cytosol)
   Genes: alsS [WP_000140344.1]
   MetaNetX MNXR76182

11. D-Lactate Dehydrogenase, EC 1.1.1.28
   D-lactate + NAD+ <-> H+ + NADH + Pyruvate  (cytosol)
   Genes: SAG0162_RS22585 or SAG0162_RS22585
   Rhea 16372; KEGG R00704; MetaNetX MNXR101037

12. pyruvate formate lyase, EC 2.3.1.54
   CoA + Pyruvate -> Acetyl-CoA + Formate  (cytosol)
   Genes: (SAG0162_RS20765 or SAG0162_RS23585) or (SAG0162_RS13550 or SAG0162_RS17985)
   MetaNetX MNXR4175

13. L-Lactate dehydrogenase (ubiquinone), EC 1.1.2.3
   L-lactate + Ubiquinone-8 -> Pyruvate + Ubiquinol-8  (cytosol)
   Genes: SAG0162_RS20910 or QOR44_RS04470 [WP_000127487.1] or WP_000197060.1 or SAG0162_RS16300
   MetaNetX MNXR55668

14. L-Lactate dehydrogenase (menaquinone), EC 1.1.2.3
   L-lactate + Menaquinone 8 -> Menaquinol 8 + Pyruvate  (cytosol)
   Genes: SAG0162_RS16300 or WP_000197060.1 or QOR44_RS04470 [WP_000127487.1] or SAG0162_RS20910
   MetaNetX MNXR69304

15. Malic Enzyme (NADP), EC 1.1.1.40
   L-malate + NADP+ -> CO2 + NADPH + Pyruvate  (cytosol)
   Genes: SAG0162_RS15200
   Rhea 18256; KEGG R00216; MetaNetX MNXR101443

16. phosphoenolpyruvate carboxylase, reversible, EC 4.1.1.31
   H+ + Oxaloacetate + phosphate <-> CO2 + H2O + Phosphoenolpyruvate  (cytosol)
   Genes: WP_000019267.1 or SAG0162_RS21955
   MetaNetX MNXR4381

17. Dihydroxyacetone phosphotransferase, EC 2.7.1.121
   glycerone + Phosphoenolpyruvate -> Dihydroxyacetone phosphate + Pyruvate  (cytosol)
   Genes: SAG0162_RS19930 or SAG0162_RS19930 or SAG0162_RS19935 or SAG0162_RS19940
   MetaNetX MNXR1539

18. Pyrophosphate:acetate phosphotransferase
   Acetate + Diphosphate -> Acetyl phosphate + phosphate  (cytosol)
   Genes: SAG0162_RS16755 or WP_000237851.1 or SAG0162_RS16955 or arcC [WP_001074357.1]
   MetaNetX MNXR8294

19. D-Lactate dehydrogenase irreversible, EC 1.1.2.4, 1.1.2.5
   2 Ferricytochrome c + D-lactate -> 2 Ferrocytochrome C + 2 H+ + Pyruvate  (cytosol)
   Genes: SAG0162_RS22585
   MetaNetX MNXR68632

20. Hydroxyacylglutathione Hydrolase, EC 3.1.2.6
   H2O + (R)-S-lactoylglutathionate(1-) -> Reduced glutathione + H+ + D-lactate  (cytosol)
   Genes: SAG0162_RS24165
   Rhea 25248; KEGG R01736; MetaNetX MNXR100353

21. Lactoylglutathione Lyase, EC 4.4.1.5
   Reduced glutathione + methylglyoxal -> (R)-S-lactoylglutathionate(1-)  (cytosol)
   Genes: gloA [WP_001116199.1] or SAG0162_RS20695
   Rhea 19072; KEGG R02530; MetaNetX MNXR100355

22. D-lactate dehydrogenase, EC 1.1.2.4
   D-lactate + Ubiquinone-8 -> Pyruvate + Ubiquinol-8  (cytosol)
   Genes: SAG0162_RS22585
   MetaNetX MNXR69308

Genes: SAG0162_RS15810, SAG0162_RS17370, SAG0162_RS17375, alsS, SAG0162_RS18810, WP_000047534.1, SAG0162_RS24170, SAG0162_RS19095, WP_000106175.1, WP_001200714.1, SAG0162_RS15815, SAG0162_RS19930, SAG0162_RS19935, SAG0162_RS19940, SAG0162_RS22585, SAG0162_RS24165, SAG0162_RS19560, gloA, SAG0162_RS20695, SAG0162_RS20910, WP_000197060.1, QOR44_RS04470, SAG0162_RS16300, SAG0162_RS15200, SAG0162_RS20765, SAG0162_RS23585, SAG0162_RS13550, SAG0162_RS17985, WP_000019267.1, SAG0162_RS21955, SAG0162_RS16755, WP_000237851.1, SAG0162_RS16955, arcC, SAG0162_RS14850, WP_032456148.1

Subsystem: Pyruvate metabolism